E_rectale_ATCC33656 (cumbof/muODE): L-lysine biosynthesis VI
Organism: an organism or community that the file does not name
8 reactions and 7 genes.

1. ATP:L-aspartate 4-phosphotransferase, EC 2.7.2.4
   ATP + L-Aspartate <-> ADP + 4-Phospho-L-aspartate  (cytosol)
   Genes: NC_012781_1_2474
   KEGG R00480; MetaNetX MNXR96085

2. L-Aspartate-4-semialdehyde:NADP+ oxidoreductase (phosphorylating), EC 1.2.1.11
   Phosphate + NADP + L-Aspartate4-semialdehyde <-> H+ + NADPH + 4-Phospho-L-aspartate  (cytosol)
   Genes: NC_012781_1_1911
   KEGG R02291; MetaNetX MNXR96039

3. L-Aspartate-4-semialdehyde hydro-lyase (adding pyruvate and cyclizing), EC 4.3.3.7
   Pyruvate + L-Aspartate4-semialdehyde -> H2O + H+ + (2S,4S)-4-Hydroxy-2,3,4,5-tetrahydrodipicolinate  (cytosol)
   Genes: NC_012781_1_1288 or NC_012781_1_2241

4. 2,3,4,5-Tetrahydrodipicolinate:NAD+ oxidoreductase, EC 1.17.1.8
   H+ + NADH + (2S,4S)-4-Hydroxy-2,3,4,5-tetrahydrodipicolinate -> H2O + NAD + tetrahydrodipicolinate  (cytosol)
   Genes: NC_012781_1_2240

5. LL-2,6-diaminoheptanedioate:2-oxoglutarate aminotransferase, EC 2.6.1.83
   2-Oxoglutarate + LL-2,6-Diaminopimelate <-> H2O + H+ + L-Glutamate + tetrahydrodipicolinate  (cytosol)
   Genes: NC_012781_1_2246
   KEGG R07613; MetaNetX MNXR97144

6. 2,3,4,5-Tetrahydrodipicolinate:NADP+ oxidoreductase, EC 1.17.1.8
   H+ + NADPH + (2S,4S)-4-Hydroxy-2,3,4,5-tetrahydrodipicolinate -> H2O + NADP + tetrahydrodipicolinate  (cytosol)
   Genes: NC_012781_1_2240

7. LL-2,6-Diaminoheptanedioate 2-epimerase, EC 5.1.1.7
   LL-2,6-Diaminopimelate <-> meso-2,6-Diaminopimelate  (cytosol)
   Genes: NC_012781_1_1286
   KEGG R02735; MetaNetX MNXR97143

8. meso-2,6-diaminoheptanedioate carboxy-lyase (L-lysine-forming), EC 4.1.1.20
   H+ + meso-2,6-Diaminopimelate -> CO2 + L-Lysine  (cytosol)
   KEGG R00451; MetaNetX MNXR97141

Genes: NC_012781_1_2474, NC_012781_1_1911, NC_012781_1_1288, NC_012781_1_2241, NC_012781_1_1286, NC_012781_1_2240, NC_012781_1_2246